Inorganic Ion Transport and Metabolism in Stenotrophomonas rhizophila QL P4
Subsystem of EMBL GEMs Stenotrophomonas rhizophila QL P4, a genome-scale metabolic model of Stenotrophomonas rhizophila QL P4. It holds 28 reactions and 19 genes.
The model file names no subsystems; reactions are grouped by the subsystem or pathway that their identifiers have in BiGG, VMH, KEGG or MetaCyc, so a group may be only a fragment of its pathway.

reaction | equation | compartment | EC | gene rule | PMID
Arsenate reductase | Arsenate + 2 Reduced glutathione → Arsenite + Oxidized glutathione + H2O | cytosol | 1.20.4.1 | - | -
Calcium (Ca+2) transport out via proton antiport (periplasm) | Calcium [cytosol] + H+ [periplasm] → H+ [cytosol] + Calcium [periplasm] | several | - | WP_068852467.1 | -
Calcium / sodium antiporter (1:1) | Calcium [cytosol] + Sodium [periplasm] ⇌ Sodium [cytosol] + Calcium [periplasm] | several | - | WP_068854302.1 | -
Chloride transport out via proton antiport (2:1) (periplasm) | H+ [cytosol] + 2 Chloride [periplasm] → 2 Chloride [cytosol] + H+ [periplasm] | several | - | - | -
Copper transport in via permease (no H+) | Cu2+ [periplasm] → Cu2+ [cytosol] | several | - | WP_068853069.1 | -
Iron (+2) transport in via permease (no H+) | Fe2+ [periplasm] → Fe2+ [cytosol] | several | - | WP_068853069.1 | -
Enterochelin transport (secretion periplasm) | Enterochelin [periplasm] + H+ [periplasm] → H+ [cytosol] + Enterochelin [extracellular space] | several | - | WP_068850591.1 or WP_068853947.1 | -
Magnesium (Mg+2) ABC transporter (ubtake, periplasm) | ATP [cytosol] + H2O [cytosol] + Magnesium [periplasm] → ADP [cytosol] + H+ [cytosol] + Magnesium [cytosol] + Phosphate [cytosol] | several | 3.6.3.2 | WP_068852546.1 or WP_068854439.1 | -
Sodium transport out via proton antiport (cytoplasm to periplasm) | Sodium [cytosol] + H+ [periplasm] → H+ [cytosol] + Sodium [periplasm] | several | - | WP_068850535.1 | -
Ammonia reversible transport (periplasm) | Ammonium [periplasm] ⇌ Ammonium [cytosol] | several | - | WP_068848241.1 (can also be spontaneous) | -
Nickle (Ni+2) transport out via proton antiport (periplasm) | Nickel [cytosol] + H+ [periplasm] → H+ [cytosol] + Nickel [periplasm] | several | - | WP_068850319.1 | -
Nitrate transport in via nitrite antiport (periplasm) | Nitrite [cytosol] + Nitrate [periplasm] → Nitrate [cytosol] + Nitrite [periplasm] | several | - | - | -
Phosphate reversible transport via symport (periplasm) | H+ [periplasm] + Phosphate [periplasm] ⇌ H+ [cytosol] + Phosphate [cytosol] | several | - | WP_068850816.1 | -
Phosphate transport via ABC system (uptake, periplasm) | ATP [cytosol] + H2O [cytosol] + Phosphate [periplasm] → ADP [cytosol] + H+ [cytosol] + 2 Phosphate [cytosol] | several | 3.6.3.27 | (WP_068850583.1 and WP_068850586.1 and WP_068850588.1 and WP_068854606.1) or (WP_068850583.1 and WP_068850586.1 and WP_068850591.1 and WP_068854606.1) | -
Salmochelin S4 Fe III transport via ABC system periplasm | ATP [cytosol] + H2O [cytosol] + Salmochelin-S4-Fe-III [periplasm] → ADP [cytosol] + H+ [cytosol] + Phosphate [cytosol] + Salmochelin-S4-Fe-III [cytosol] | several | - | - | -
Salmochelin S4 Fe III reduction Fe III unloading | FADH2 + 2 Salmochelin-S4-Fe-III → FAD + 2 Fe2+ + 2 H+ + 2 Salmochelin-S4 | cytosol | - | - | -
Salmochelin S4 transport secretion periplasm | H+ [periplasm] + Salmochelin-S4 [periplasm] → H+ [cytosol] + Salmochelin-S4 [extracellular space] | several | - | - | -
Sulfate transport in via proton symport (periplasm to cytoplasm) | H+ [periplasm] + Sulfate [periplasm] → H+ [cytosol] + Sulfate [cytosol] | several | - | - | -
Cadmium (Cd+2) transport out via proton antiport (periplasm) | Cadmium [cytosol] + H+ [periplasm] → H+ [cytosol] + Cadmium [periplasm] | several | - | WP_068850319.1 | -
Cadmium (+2) transport in via permease (no H+) | Cadmium [periplasm] → Cadmium [cytosol] | several | - | WP_068853069.1 | -
Cobalt (Co+2) transport out via proton antiport (periplasm) | Co2+ [cytosol] + H+ [periplasm] → H+ [cytosol] + Co2+ [periplasm] | several | - | WP_068850319.1 | -
Cobalt transport in via permease (no H+) | Co2+ [periplasm] → Co2+ [cytosol] | several | - | WP_068853069.1 | -
Potassium transport in via proton symport (periplasm) | H+ [periplasm] + Potassium [periplasm] → H+ [cytosol] + Potassium [cytosol] | several | - | WP_068853756.1 | -
Potassium transport out via proton antiport (periplasm) | Potassium [cytosol] + H+ [periplasm] → H+ [cytosol] + Potassium [periplasm] | several | - | WP_068851330.1 or WP_068853771.1 or WP_068854440.1 | -
Manganese (Mn+2) transport out via proton antiport (periplasm) | Mn2+ [cytosol] + H+ [periplasm] → H+ [cytosol] + Mn2+ [periplasm] | several | - | WP_068850319.1 | -
Manganese transport in via permease (no H+) | Mn2+ [periplasm] → Mn2+ [cytosol] | several | - | WP_068853069.1 | -
Zinc (Zn+2) transport out via proton antiport (periplasm) | Zinc [cytosol] + H+ [periplasm] → H+ [cytosol] + Zinc [periplasm] | several | - | WP_068850319.1 | -
Zinc transport in via permease (no H+) | Zinc [periplasm] → Zinc [cytosol] | several | - | WP_068853069.1 | -